One subsystem of iYali_411 (rhto-GEM), a genome-scale metabolic model of Yarrowia lipolytica: 85 reactions and 52 genes.

reaction | equation | compartment | EC | gene rule | PMID
3',5'-cyclic-nucleotide phosphodiesterase | 3',5'-cyclic dAMP + H2O -> dAMP + H+ | cytoplasm | 3.1.4.53 | YALI0A08041g | -
3',5'-cyclic-nucleotide phosphodiesterase | 3',5'-cyclic IMP + H2O -> H+ + IMP | cytoplasm | 3.1.4.53 | YALI0A08041g | -
5'-nucleotidase (IMP) | H2O + IMP -> inosine + phosphate | cytoplasm | 3.1.3.99 | YALI0E11913g | 12735798
inosine phosphorylase | inosine + phosphate <-> alpha-D-ribose 1-phosphate + hypoxanthine | cytoplasm | 2.4.2.1 | YALI0F30129g | 23670538
phosphopentomutase | alpha-D-ribose 1-phosphate <-> ribose-5-phosphate | cytoplasm | 5.4.2.2, 5.4.2.7 | YALI0E02090g or YALI0E02244g | -
phosphoribosylpyrophosphate synthetase | ATP + ribose-5-phosphate -> AMP + H+ + PRPP | cytoplasm | 2.7.6.1 | (YALI0E32351g and YALI0B00836g) or (YALI0F25047g and YALI0B13552g) | 10212224
adenine phosphoribosyltransferase | adenine + PRPP -> AMP + diphosphate | cytoplasm | 2.4.2.7 | YALI0D05797g | 9864350
guanine phosphoribosyltransferase | guanine + PRPP -> diphosphate + GMP | cytoplasm | 2.4.2.8 | YALI0E16753g | -
guanylate kinase | ATP + GMP -> ADP + GDP | cytoplasm | 2.7.4.8 | YALI0C16434g | -
guanylate kinase (GMP:dATP) | dATP + GMP <-> dADP + GDP | cytoplasm | 2.7.4.8 | YALI0C16434g | -
nucleoside diphosphate kinase | ATP + dADP -> ADP + dATP | cytoplasm | 2.7.4.6 | YALI0F09229g | -
hypoxanthine phosphoribosyltransferase (Hypoxanthine) | hypoxanthine + PRPP -> diphosphate + IMP | cytoplasm | 2.4.2.8 | YALI0E16753g | -
adenylosuccinate synthase | GTP + IMP + L-aspartate -> adenylo-succinate + GDP + 2 H+ + phosphate | cytoplasm | 6.3.4.4 | YALI0E28963g | -
adenylosuccinate lyase | adenylo-succinate <-> AMP + fumarate | cytoplasm | 4.3.2.2 | YALI0B17402g | -
IMP dehydrogenase | H2O + IMP + NAD -> H+ + NADH + xanthosine-5-phosphate | cytoplasm | 1.1.1.205 | YALI0D21530g | 11003640
GMP synthase | ATP + H2O + L-glutamine + xanthosine-5-phosphate -> AMP + diphosphate + GMP + 2 H+ + L-glutamate | cytoplasm | 6.3.5.2 | YALI0B16104g | -
inosine monophosphate cyclohydrolase | phosphoribosyl-formamido-carboxamide <-> H2O + IMP | cytoplasm | 2.1.2.3, 3.5.4.10 | YALI0D24409g | -
phosphoribosylpyrophosphate amidotransferase | H2O + L-glutamine + PRPP -> 5-phosphoribosylamine + diphosphate + L-glutamate | cytoplasm | 2.4.2.14 | YALI0B15304g | -
phosphoribosylglycinamidine synthetase | 5-phosphoribosylamine + ATP + L-glycine -> 5-phospho-ribosyl-glycineamide + ADP + H+ + phosphate | cytoplasm | 6.3.3.1, 6.3.4.13 | YALI0F21010g | -
glycinamide ribotide transformylase | 10-formyl-THF + 5-phospho-ribosyl-glycineamide -> 5'-phosphoribosyl-N-formylglycineamide + H+ + THF | cytoplasm | 2.1.2.2 | YALI0D03069g | -
5'-phosphoribosylformyl glycinamidine synthetase | 5'-phosphoribosyl-N-formylglycineamide + ATP + H2O + L-glutamine -> 5'-phosphoribosyl-N-formylglycineamidine + ADP + H+ + L-glutamate + phosphate | cytoplasm | 6.3.5.3 | YALI0F30019g | -
phopshoribosylaminoimidazole synthetase | 5'-phosphoribosyl-N-formylglycineamidine + ATP -> 5'-phosphoribosyl-5-aminoimidazole + ADP + 2 H+ + phosphate | cytoplasm | 6.3.3.1, 6.3.4.13 | YALI0F21010g | -
phosphoribosylaminoimidazole-carboxylase | 5'-phosphoribosyl-5-aminoimidazole + ATP + CO2 + H2O -> ADP + H+ + phosphate + phosphoribosyl-carboxy-aminoimidazole | cytoplasm | 4.1.1.21 | YALI0B23188g | -
phosphoribosyl amino imidazolesuccinocarbozamide synthetase | ATP + L-aspartate + phosphoribosyl-carboxy-aminoimidazole -> 5'-phosphoribosyl-4-(N-succinocarboxamide)-5-aminoimidazole + ADP + H+ + phosphate | cytoplasm | 6.3.2.6 | YALI0E33033g | -
adenylosuccinate lyase (AICAR) | 5'-phosphoribosyl-4-(N-succinocarboxamide)-5-aminoimidazole -> AICAR + fumarate | cytoplasm | 4.3.2.2 | YALI0B17402g | -
phosphoribosylaminoimidazolecarboxamide formyltransferase | 10-formyl-THF + AICAR <-> phosphoribosyl-formamido-carboxamide + THF | cytoplasm | 2.1.2.3, 3.5.4.10 | YALI0D24409g | -
glycinamide ribonucleotide transformylase | 5-phospho-ribosyl-glycineamide + ATP + formate -> 5'-phosphoribosyl-N-formylglycineamide + ADP + phosphate | cytoplasm | 2.1.2.- | YALI0B23188g | -
guanosine phosphorylase | guanosine + phosphate <-> alpha-D-ribose 1-phosphate + guanine | cytoplasm | 2.4.2.1 | YALI0F30129g | 23670538
guanine deaminase | guanine + H+ + H2O -> 9H-xanthine + ammonium | cytoplasm | 3.5.4.3 | YALI0E25740g | 15565584
xanthine dehydrogenase | 9H-xanthine + H2O + NAD -> H+ + NADH + urate | cytoplasm | 1.17.1.4 | YALI0A06974g | -
urate oxidase | H2O + oxygen + urate -> hydrogen peroxide + 5-hydroxyisourate | cytoplasm | 1.7.3.3 | YALI0F09251g | -
hydroxyisourate hydrolase | H2O + 5-hydroxyisourate -> OHCU | cytoplasm | 3.5.2.17 | YALI0F22605g | -
OHCU decarboxylase | OHCU <-> allantoin + CO2 | cytoplasm | 4.1.1.97 | YALI0A01111g | -
allantoinase, reaction | allantoin + H2O <-> allantoate + H+ | cytoplasm | 3.5.2.5 | YALI0F23243g | 4604238
allantoate amidinohydrolase | allantoate + H2O <-> urea + ureidoglycolic acid | cytoplasm | 3.5.3.4 | YALI0D18337g | 4604238
ureidoglycolate hydrolase | 2 H+ + H2O + ureidoglycolic acid -> 2 ammonium + CO2 + glyoxylate | cytoplasm | 4.3.2.3 | YALI0F06710g | 1776360
3',5'-cyclic-nucleotide phosphodiesterase | 3',5'-cyclic CMP + H2O -> CMP + H+ | cytoplasm | 3.1.4.53 | YALI0A08041g | -
adenosine kinase | adenosine + ATP -> ADP + AMP + H+ | cytoplasm | 2.7.1.20 | YALI0F23463g | -
adenosine monophosphate deaminase | AMP + H+ + H2O -> ammonium + IMP | cytoplasm | 3.5.4.6 | YALI0E11495g | -
adenylate cyclase | ATP -> 3',5'-cyclic AMP + diphosphate | cytoplasm | 4.6.1.1 | YALI0B18759g | -
3',5'-cyclic-nucleotide phosphodiesterase | 3',5'-cyclic AMP + H2O -> AMP + H+ | cytoplasm | 3.1.4.17, 3.1.4.53 | YALI0A08041g or YALI0E32527g | -
adenylate kinase | AMP + ATP -> 2 ADP | cytoplasm | 2.7.4.3 | YALI0B00704g | -
adenylate kinase | AMP + ATP -> 2 ADP | mitochondrion | 2.7.4.10 | YALI0F26521g | -
adenylate kinase (GTP) | AMP + GTP <-> ADP + GDP | mitochondrion | 2.7.4.10 | YALI0F26521g | -
ATP adenylyltransferase | ADP + ATP + H+ -> P(1),P(4)-bis(5'-adenosyl) tetraphosphate + phosphate | cytoplasm | 2.7.7.5, 2.7.7.53 | YALI0F30349g | -
Ap4A hydrolase | H2O + P(1),P(4)-bis(5'-adenosyl) tetraphosphate <-> 2 ADP + 2 H+ | cytoplasm | 3.6.1.29 | YALI0E32736g | -
ATPase, cytosolic | ATP [cytoplasm] + H2O [cytoplasm] -> ADP [cytoplasm] + H+ [extracellular] + phosphate [cytoplasm] | several | 3.6.1.5, 3.6.3.6 | YALI0B22066g | 10409709
nucleoside diphosphatase | ADP + H2O -> AMP + H+ + phosphate | cytoplasm | 3.6.1.5 | YALI0C19712g | 10409709
nucleoside diphosphatase | GDP + H2O -> GMP + H+ + phosphate | cytoplasm | 3.6.1.5 | YALI0C19712g | 10409709
nucleoside diphosphatase | H2O + UDP -> H+ + phosphate + UMP | cytoplasm | 3.6.1.5 | YALI0C19712g | 10409709
nucleoside diphosphate kinase | ATP + dTDP -> ADP + dTTP | cytoplasm | 2.7.4.6 | YALI0F09229g | -
nucleoside diphosphate kinase | ATP + GDP -> ADP + GTP | cytoplasm | 2.7.4.6 | YALI0F09229g | -
nucleoside diphosphate kinase | ATP + dIDP <-> ADP + dITP | cytoplasm | 2.7.4.6 | YALI0F09229g | -
2'-Deoxyinosine-5'-triphosphate pyrophosphohydrolase | dITP + H2O -> diphosphate + H+ + 2'-deoxyinosine-5-phosphate | cytoplasm | 3.6.1.19 | YALI0B22924g | -
nucleoside diphosphate kinase | ATP + dUDP <-> ADP + dUTP | cytoplasm | 2.7.4.6 | YALI0F09229g | -
nucleoside triphosphatase | GTP + H2O -> GDP + H+ + phosphate | cytoplasm | 3.6.1.5 | YALI0C19712g | 10409709
nucleoside-diphosphate kinase (ATP:UDP) | ATP + UDP -> ADP + UTP | cytoplasm | 2.7.4.6 | YALI0F09229g | -
nucleoside triphosphatase | H2O + UTP -> H+ + phosphate + UDP | cytoplasm | 3.6.1.5 | YALI0C19712g | 10409709
phosphoglucomutase | D-glucose 6-phosphate <-> D-glucose 1-phosphate | cytoplasm | 5.4.2.2 | YALI0E02090g | 18042468, 8119301
purine-nucleoside phosphorylase | nicotinamide ribose + phosphate -> alpha-D-ribose 1-phosphate + H+ + nicotinamide | cytoplasm | 2.4.2.1, 2.4.2.28, 3.2.2.3 | YALI0F03597g and YALI0B13420g and YALI0F30129g | 17482543
guanosine phosphorylase | guanosine + phosphate <-> alpha-D-ribose 1-phosphate + guanine | mitochondrion | 2.4.2.1 | YALI0F30129g | 23670538
pyruvate kinase | ADP + H+ + phosphoenolpyruvate -> ATP + pyruvate | cytoplasm | 2.7.1.40 | YALI0F09185g | 6185493
ribonucleotide reductase | ADP + TRX1 -> dADP + H2O + TRX1 disulphide | cytoplasm | 1.17.4.1 | YALI0B03630g or YALI0D03333g or YALI0F31735g | -
ribonucleotide reductase | ADP + TRX1 -> dADP + H2O + TRX1 disulphide | nucleus | 1.17.4.1 | YALI0B03630g or YALI0D03333g or YALI0F31735g | -
ribonucleotide reductase | CDP + TRX1 -> dCDP + H2O + TRX1 disulphide | nucleus | 1.17.4.1 | YALI0B03630g or YALI0D03333g or YALI0F31735g | -
ribonucleotide reductase | GDP + TRX1 -> dGDP + H2O + TRX1 disulphide | cytoplasm | 1.17.4.1 | YALI0B03630g or YALI0D03333g or YALI0F31735g | -
deoxyguanylate kinase (dGMP:ATP) | ATP + dGMP <-> ADP + dGDP | cytoplasm | 2.7.4.8 | YALI0C16434g | -
nucleoside diphosphate kinase | ATP + dGDP -> ADP + dGTP | cytoplasm | 2.7.4.6 | YALI0F09229g | -
2'-Deoxyguanosine 5'-triphosphate diphosphohydrolase | dGTP + H2O -> dGMP + diphosphate + H+ | cytoplasm | 3.6.1.19 | YALI0B22924g | -
ribonucleotide reductase | GDP + TRX1 -> dGDP + H2O + TRX1 disulphide | nucleus | 1.17.4.1 | YALI0B03630g or YALI0D03333g or YALI0F31735g | -
sulfate adenylyltransferase | ATP + H+ + sulphate -> 5'-adenylyl sulfate + diphosphate | cytoplasm | 2.7.7.4 | YALI0B08184g | 197388
adenylyl-sulfate kinase | 5'-adenylyl sulfate + ATP -> 3'-phospho-5'-adenylyl sulfate + ADP + H+ | cytoplasm | 2.7.1.25 | YALI0E00418g | 1654509
ADP-ribose ribophosphohydrolase | H2O + ADP-ribose -> AMP + 2 H+ + ribose-5-phosphate | cytoplasm | 3.6.1.13 | YALI0F26125g | -
GTP diphosphohydrolase (diphosphate-forming); | GTP + H2O -> diphosphate + GMP + H+ | cytoplasm | 3.6.1.19 | YALI0B22924g | -
GTP diphosphate-lyase (cyclizing; 3',5'-cyclic-GMP-forming) | GTP + H2O -> 3',5'-cyclic GMP + diphosphate + H+ | cytoplasm | 4.6.1.1 | YALI0B18759g | -
3',5'-cyclic-nucleotide phosphodiesterase | 3',5'-cyclic GMP + H2O -> GMP + H+ | cytoplasm | 3.1.4.53 | YALI0A08041g | -
nucleoside diphosphatase | CDP + H2O -> CMP + H+ + phosphate | cytoplasm | 3.6.1.5 | YALI0C19712g | -
nucleoside diphosphatase | H2O + IDP -> H+ + IMP + phosphate | cytoplasm | 3.6.1.5 | YALI0C19712g | -
nucleoside diphosphate kinase | ATP + CDP -> ADP + CTP | cytoplasm | 2.7.4.6 | YALI0F09229g | -
nucleoside triphosphatase | CTP + H2O -> CDP + H+ + phosphate | cytoplasm | 3.6.1.5 | YALI0C19712g | -
ribonucleotide reductase | CDP + TRX1 -> dCDP + H2O + TRX1 disulphide | cytoplasm | 1.17.4.1 | YALI0B03630g or YALI0D03333g or YALI0F31735g | -
nucleoside diphosphate kinase | ATP + dCDP -> ADP + dCTP | cytoplasm | 2.7.4.6 | YALI0F09229g | -
nucleoside diphosphate kinase | ATP + IDP -> ADP + ITP | cytoplasm | 2.7.4.6 | YALI0F09229g | -
nucleoside triphosphatase | H2O + ITP -> H+ + IDP + phosphate | cytoplasm | 3.6.1.5 | YALI0C19712g | -
Inosine 5'-triphosphate pyrophosphohydrolase | H2O + ITP -> diphosphate + H+ + IMP | cytoplasm | 3.6.1.19 | YALI0B22924g | -

Genes: YALI0A08041g, YALI0E32527g, YALI0E11913g, YALI0F30019g, YALI0D05797g, YALI0F23463g, YALI0E11495g, YALI0B18759g, YALI0B00704g, YALI0F26521g, YALI0B17402g, YALI0E28963g, YALI0E00418g, YALI0D18337g, YALI0F23243g, YALI0E32736g, YALI0F30349g, YALI0B22066g, YALI0C16434g, YALI0D03069g, YALI0B16104g, YALI0E25740g, YALI0E16753g, YALI0D21530g, YALI0D24409g, YALI0C19712g, YALI0F09229g, YALI0F21010g, YALI0E02090g, YALI0E02244g, YALI0E33033g, YALI0B23188g, YALI0B15304g, YALI0E32351g, YALI0B00836g, YALI0F25047g, YALI0B13552g, YALI0F03597g, YALI0B13420g, YALI0F30129g, YALI0F09185g, YALI0B03630g, YALI0D03333g, YALI0F31735g, YALI0B08184g, YALI0F06710g, YALI0F26125g, YALI0A06974g, YALI0F09251g, YALI0F22605g, YALI0A01111g, YALI0B22924g

Subsystem: Purine metabolism